Galactose metabolism in Prevotella intermedia (strain 17)
Subsystem of Path2Models BMID000000142519, a genome-scale metabolic model of Prevotella intermedia (strain 17). It holds 7 reactions and 3 genes.
The model assigns no subsystems; reactions are grouped by the KEGG pathway of their KEGG reaction, so a group may be only a fragment of its pathway. Arrows are two-way because the pipeline did not curate directions.

1. ATP:alpha-D-glucose 6-phosphotransferase (MNXR14890_i), EC 2.7.1.1, 2.7.1.2
   H(+) + alpha-D-glucose 6-phosphate(2-) + ADP <-> ATP + alpha-D-glucose  (intracellular)
   Genes: PIN17_A1688
   KEGG R01786

2. alpha-D-Glucose 6-phosphate phosphohydrolase (MNXR14892_i), EC 3.1.3.9
   H2O + alpha-D-glucose 6-phosphate(2-) <-> phosphate + alpha-D-glucose  (intracellular)
   Genes: PIN17_A1688
   KEGG R01788

3. ATP:D-tagatose-6-phosphate 1-phosphotransferase (MNXR4173_i), EC 2.7.1.11, 2.7.1.144, 2.7.1.145, 2.7.1.56
   H(+) + D-tagatose 1,6-bisphosphate + ADP <-> ATP + D-tagatofuranose 6-phosphate(2-)  (intracellular)
   Genes: PIN17_A1726
   KEGG R03236

4. CTP:D-Tagatose 6-phosphate 1-phosphotransferase (MNXR59463_i), EC 2.7.1.11
   2 H(+) + D-tagatose 1,6-bisphosphate + CDP <-> CTP(3-) + D-tagatofuranose 6-phosphate(2-)  (intracellular)
   Genes: PIN17_A1726
   KEGG R03237

5. UTP:D-Tagatose 6-phosphate 1-phosphotransferase (MNXR59464_i), EC 2.7.1.11
   2 H(+) + D-tagatose 1,6-bisphosphate + UDP <-> UTP (3-) + D-tagatofuranose 6-phosphate(2-)  (intracellular)
   Genes: PIN17_A1726
   KEGG R03238

6. ITP:D-Tagatose 6-phosphate 1-phosphotransferase (MNXR59465_i), EC 2.7.1.11
   2 H(+) + D-tagatose 1,6-bisphosphate + IDP <-> ITP(3-) + D-tagatofuranose 6-phosphate(2-)  (intracellular)
   Genes: PIN17_A1726
   KEGG R03239

7. UDP-glucose 4-epimerase (MNXR55998_i), EC 5.1.3.2
   UDP-D-glucose(2-) <-> UDP-alpha-D-galactose  (intracellular)
   Genes: PIN17_A1184
   KEGG R00291